One subsystem of Lactobacillus kunkeei strain LAnu (Tjmoutinho/Lactobacillus), a genome-scale metabolic model of Apilactobacillus kunkeei: 78 reactions and 46 genes.
The model file names no subsystems; reactions are grouped by the subsystem or pathway that their identifiers have in BiGG, VMH, KEGG or MetaCyc, so a group may be only a fragment of its pathway.

1. L-methionine R-oxide transport via ABC system
   H2O [cytosol] + ATP [cytosol] + L-methionine R-oxide [extracellular] => ADP [cytosol] + Phosphate [cytosol] + H+ [cytosol] + L-methionine R-oxide [cytosol]
   Genes: (148814_._15_._peg_._1124 or 148814_._15_._peg_._220 or 148814_._15_._peg_._518) and (148814_._15_._peg_._1126 or 148814_._15_._peg_._221 or 148814_._15_._peg_._519)

2. Lead (Pb+2) ABC transporter
   H2O [cytosol] + ATP [cytosol] + Pb [cytosol] => ADP [cytosol] + Phosphate [cytosol] + H+ [cytosol] + Pb [extracellular]
   Genes: 148814_._15_._peg_._936

3. glycine transport in/out via proton symport, EC 2.A.3.1.-
   Glycine [extracellular] + H+ [extracellular] <=> Glycine [cytosol] + H+ [cytosol]
   Genes: 148814_._15_._peg_._1356 or 148814_._15_._peg_._1358 or 148814_._15_._peg_._584

4. oligopeptide-transporting ATPase, EC 3.6.3.23, 3.A.1.5.-
   H2O [cytosol] + ATP [cytosol] + L-alanylglycine [extracellular] => ADP [cytosol] + Phosphate [cytosol] + H+ [cytosol] + L-alanylglycine [cytosol]
   Genes: 148814_._15_._peg_._1058 or 148814_._15_._peg_._1060 or 148814_._15_._peg_._1059 or (148814_._15_._peg_._1062 or 148814_._15_._peg_._1206 or 148814_._15_._peg_._1207 or 148814_._15_._peg_._1244 or 148814_._15_._peg_._1390 or 148814_._15_._peg_._21)

5. Dipeptide transport via ABC system (ala-thr), EC 3.A.1.5.-
   H2O [cytosol] + ATP [cytosol] + ala-L-Thr-L [extracellular] => ADP [cytosol] + Phosphate [cytosol] + H+ [cytosol] + ala-L-Thr-L [cytosol]
   Genes: 148814_._15_._peg_._1058 or 148814_._15_._peg_._1060 or 148814_._15_._peg_._1059 or (148814_._15_._peg_._1062 or 148814_._15_._peg_._1206 or 148814_._15_._peg_._1207 or 148814_._15_._peg_._1244 or 148814_._15_._peg_._1390 or 148814_._15_._peg_._21)

6. Dipeptide transport via ABC system (ala-glu), EC 3.A.1.5.-
   H2O [cytosol] + ATP [cytosol] + ala-L-glu-L [extracellular] => ADP [cytosol] + Phosphate [cytosol] + H+ [cytosol] + ala-L-glu-L [cytosol]
   Genes: 148814_._15_._peg_._1058 or 148814_._15_._peg_._1060 or 148814_._15_._peg_._1059 or (148814_._15_._peg_._1062 or 148814_._15_._peg_._1206 or 148814_._15_._peg_._1207 or 148814_._15_._peg_._1244 or 148814_._15_._peg_._1390 or 148814_._15_._peg_._21)

7. Cadmium-translocating P-type ATPase, EC 3.6.3.3, 3.6.3.46, 3.A.3.-.-
   H2O [cytosol] + ATP [cytosol] + Cd2+ [cytosol] => ADP [cytosol] + Phosphate [cytosol] + H+ [cytosol] + Cd2+ [extracellular]
   Genes: 148814_._15_._peg_._936

8. H2Ot5
   H2O [cytosol] => H2O [extracellular]

9. Na+/glutamate symport
   L-Glutamate [extracellular] + Na+ [extracellular] <=> L-Glutamate [cytosol] + Na+ [cytosol]
   Genes: 148814_._15_._peg_._84

10. oligopeptide-transporting ATPase, EC 3.6.3.23, 3.A.1.5.-
   H2O [cytosol] + ATP [cytosol] + Cys-Gly [extracellular] => ADP [cytosol] + Phosphate [cytosol] + H+ [cytosol] + Cys-Gly [cytosol]
   Genes: 148814_._15_._peg_._1058 or 148814_._15_._peg_._1060 or 148814_._15_._peg_._1059 or (148814_._15_._peg_._1062 or 148814_._15_._peg_._1206 or 148814_._15_._peg_._1207 or 148814_._15_._peg_._1244 or 148814_._15_._peg_._1390 or 148814_._15_._peg_._21)

11. D-gluconate transport via proton symport, reversible
   H+ [extracellular] + GLCN [extracellular] <=> H+ [cytosol] + GLCN [cytosol]
   Genes: 148814_._15_._peg_._954

12. Ammonia transport via diffusion
   NH3 [extracellular] <=> NH3 [cytosol]
   Genes: 148814_._15_._peg_._217

13. arginine/ornithine antiporter
   L-Arginine [extracellular] + Ornithine [cytosol] <=> L-Arginine [cytosol] + Ornithine [extracellular]
   Genes: 148814_._15_._peg_._896

14. oligopeptide-transporting ATPase, EC 3.6.3.23, 3.A.1.5.-
   H2O [cytosol] + ATP [cytosol] + Gly-Met [extracellular] => ADP [cytosol] + Phosphate [cytosol] + H+ [cytosol] + Gly-Met [cytosol]
   Genes: 148814_._15_._peg_._1058 or 148814_._15_._peg_._1060 or 148814_._15_._peg_._1059 or (148814_._15_._peg_._1062 or 148814_._15_._peg_._1206 or 148814_._15_._peg_._1207 or 148814_._15_._peg_._1244 or 148814_._15_._peg_._1390 or 148814_._15_._peg_._21)

15. phosphate-transporting ATPase, EC 3.6.3.27, 3.A.1.7.-, 7.3.2.1
   H2O [cytosol] + ATP [cytosol] + Phosphate [extracellular] <=> ADP [cytosol] + 2 Phosphate [cytosol] + H+ [cytosol]
   Genes: (148814_._15_._peg_._958 or 148814_._15_._peg_._959) and (148814_._15_._peg_._962 or 148814_._15_._peg_._963) and 148814_._15_._peg_._960 and 148814_._15_._peg_._961

16. nonpolar-amino-acid-transporting ATPase, EC 3.6.3.22
   H2O [cytosol] + ATP [cytosol] + L-Methionine [extracellular] => ADP [cytosol] + Phosphate [cytosol] + L-Methionine [cytosol] + H+ [cytosol]
   Genes: (148814_._15_._peg_._1124 or 148814_._15_._peg_._220 or 148814_._15_._peg_._518) and (148814_._15_._peg_._1126 or 148814_._15_._peg_._221 or 148814_._15_._peg_._519)

17. oligopeptide-transporting ATPase, EC 3.6.3.23, 3.A.1.5.-
   H2O [cytosol] + ATP [cytosol] + ala-L-asp-L [extracellular] => ADP [cytosol] + Phosphate [cytosol] + H+ [cytosol] + ala-L-asp-L [cytosol]
   Genes: 148814_._15_._peg_._1058 or 148814_._15_._peg_._1060 or 148814_._15_._peg_._1059 or (148814_._15_._peg_._1062 or 148814_._15_._peg_._1206 or 148814_._15_._peg_._1207 or 148814_._15_._peg_._1244 or 148814_._15_._peg_._1390 or 148814_._15_._peg_._21)

18. Gly-Phe ABC transporters, EC 3.A.1.5.-
   H2O [cytosol] + ATP [cytosol] + Gly-Phe [extracellular] => ADP [cytosol] + Phosphate [cytosol] + H+ [cytosol] + Gly-Phe [cytosol]
   Genes: 148814_._15_._peg_._1058 or 148814_._15_._peg_._1060 or 148814_._15_._peg_._1059 or (148814_._15_._peg_._1062 or 148814_._15_._peg_._1206 or 148814_._15_._peg_._1207 or 148814_._15_._peg_._1244 or 148814_._15_._peg_._1390 or 148814_._15_._peg_._21)

19. D-serine transport via proton symport, EC 2.A.3.1.-
   H+ [extracellular] + D-Serine [extracellular] <=> H+ [cytosol] + D-Serine [cytosol]
   Genes: 148814_._15_._peg_._1356 or 148814_._15_._peg_._1358 or 148814_._15_._peg_._584

20. SERt2, EC 2.A.42.-.-
   L-Serine [extracellular] + H+ [extracellular] <=> L-Serine [cytosol] + H+ [cytosol]
   Genes: 148814_._15_._peg_._1356 or 148814_._15_._peg_._1358 or 148814_._15_._peg_._584

21. D-methionine transport via ABC system, EC 7.4.2.j
   H2O [cytosol] + ATP [cytosol] + D-Methionine [extracellular] => ADP [cytosol] + Phosphate [cytosol] + H+ [cytosol] + D-Methionine [cytosol]
   Genes: (148814_._15_._peg_._1124 or 148814_._15_._peg_._220 or 148814_._15_._peg_._518) and (148814_._15_._peg_._1126 or 148814_._15_._peg_._221 or 148814_._15_._peg_._519)

22. Butyro-betaine ABC transport
   H2O [cytosol] + ATP [cytosol] + Butyro-betaine [extracellular] => ADP [cytosol] + Phosphate [cytosol] + H+ [cytosol] + Butyro-betaine [cytosol]
   Genes: 148814_._15_._peg_._1131 and 148814_._15_._peg_._1132 and 148814_._15_._peg_._1133

23. Gly-Cys ABC transporters, EC 3.A.1.5.-
   H2O [cytosol] + ATP [cytosol] + Gly-Cys [extracellular] => ADP [cytosol] + Phosphate [cytosol] + H+ [cytosol] + Gly-Cys [cytosol]
   Genes: 148814_._15_._peg_._1058 or 148814_._15_._peg_._1060 or 148814_._15_._peg_._1059 or (148814_._15_._peg_._1062 or 148814_._15_._peg_._1206 or 148814_._15_._peg_._1207 or 148814_._15_._peg_._1244 or 148814_._15_._peg_._1390 or 148814_._15_._peg_._21)

24. Xanthine ion-coupled transport, EC 2.A.40.-.-
   H+ [extracellular] + XAN [extracellular] <=> H+ [cytosol] + XAN [cytosol]
   Genes: 148814_._15_._peg_._1094

25. oligopeptide-transporting ATPase, EC 3.6.3.23, 3.A.1.5.-
   H2O [cytosol] + ATP [cytosol] + Gly-Gln [extracellular] => ADP [cytosol] + Phosphate [cytosol] + H+ [cytosol] + Gly-Gln [cytosol]
   Genes: 148814_._15_._peg_._1058 or 148814_._15_._peg_._1060 or 148814_._15_._peg_._1059 or (148814_._15_._peg_._1062 or 148814_._15_._peg_._1206 or 148814_._15_._peg_._1207 or 148814_._15_._peg_._1244 or 148814_._15_._peg_._1390 or 148814_._15_._peg_._21)

26. D-alanine transport via proton symport, EC 2.A.3.1.-
   H+ [extracellular] + D-Alanine [extracellular] <=> H+ [cytosol] + D-Alanine [cytosol]
   Genes: (148814_._15_._peg_._1356 or 148814_._15_._peg_._1358 or 148814_._15_._peg_._584) or (148814_._15_._peg_._1356 or 148814_._15_._peg_._1358 or 148814_._15_._peg_._584)

27. Mg2+-importing ATPase, EC 3.6.3.2, 7.2.2.m
   H2O [cytosol] + ATP [cytosol] + Mg [extracellular] => ADP [cytosol] + Phosphate [cytosol] + H+ [cytosol] + Mg [cytosol]

28. L-lysine reversible transport via proton symport
   L-Lysine [extracellular] + H+ [extracellular] <=> L-Lysine [cytosol] + H+ [cytosol]
   Genes: 148814_._15_._peg_._1032

29. Glycine betaine transport via ABC system, EC 3.A.1.12.-
   H2O [cytosol] + ATP [cytosol] + BET [extracellular] => ADP [cytosol] + Phosphate [cytosol] + H+ [cytosol] + BET [cytosol]
   Genes: (148814_._15_._peg_._1131 and 148814_._15_._peg_._1132 and 148814_._15_._peg_._1133) or 148814_._15_._peg_._1131

30. Gly-Try ABC transporters, EC 3.A.1.5.-
   H2O [cytosol] + ATP [cytosol] + Gly-Tyr [extracellular] => ADP [cytosol] + Phosphate [cytosol] + H+ [cytosol] + Gly-Tyr [cytosol]
   Genes: 148814_._15_._peg_._1058 or 148814_._15_._peg_._1060 or 148814_._15_._peg_._1059 or (148814_._15_._peg_._1062 or 148814_._15_._peg_._1206 or 148814_._15_._peg_._1207 or 148814_._15_._peg_._1244 or 148814_._15_._peg_._1390 or 148814_._15_._peg_._21)

31. ATP phosphohydrolase (ferric-ion-transporting), EC 3.6.3.30, 7.2.2.e
   H2O [cytosol] + ATP [cytosol] + fe3 [extracellular] => ADP [cytosol] + Phosphate [cytosol] + H+ [cytosol] + fe3 [cytosol]

32. Proton sodium antiport
   H+ [cytosol] + Na+ [extracellular] <=> H+ [extracellular] + Na+ [cytosol]
   Genes: 148814_._15_._peg_._44 or 148814_._15_._peg_._439 or 148814_._15_._peg_._439

33. manganese transport in via proton symport, EC 2.A.55.-.-
   Mn2+ [extracellular] + H+ [extracellular] => Mn2+ [cytosol] + H+ [cytosol]
   Genes: 148814_._15_._peg_._1221 or 148814_._15_._peg_._160 or 148814_._15_._peg_._62

34. arsenobetaine transport in via ABC system
   H2O [cytosol] + ATP [cytosol] + ARSENOBETAINE [extracellular] => ADP [cytosol] + Phosphate [cytosol] + H+ [cytosol] + ARSENOBETAINE [cytosol]
   Genes: 148814_._15_._peg_._1131 and 148814_._15_._peg_._1132 and 148814_._15_._peg_._1133

35. L-methionine S-oxide transport via ABC system
   H2O [cytosol] + ATP [cytosol] + L-Methionine S-oxide [extracellular] => ADP [cytosol] + Phosphate [cytosol] + H+ [cytosol] + L-Methionine S-oxide [cytosol]
   Genes: (148814_._15_._peg_._1124 or 148814_._15_._peg_._220 or 148814_._15_._peg_._518) and (148814_._15_._peg_._1126 or 148814_._15_._peg_._221 or 148814_._15_._peg_._519)

36. Mercury (Hg+2) ABC transporter
   H2O [cytosol] + ATP [cytosol] + Hg2+ [cytosol] => ADP [cytosol] + Phosphate [cytosol] + H+ [cytosol] + Hg2+ [extracellular]
   Genes: 148814_._15_._peg_._936

37. oligopeptide-transporting ATPase, EC 3.6.3.23, 3.A.1.5.-
   H2O [cytosol] + ATP [cytosol] + Ala-Leu [extracellular] => ADP [cytosol] + Phosphate [cytosol] + H+ [cytosol] + Ala-Leu [cytosol]
   Genes: 148814_._15_._peg_._1058 or 148814_._15_._peg_._1060 or 148814_._15_._peg_._1059 or (148814_._15_._peg_._1062 or 148814_._15_._peg_._1206 or 148814_._15_._peg_._1207 or 148814_._15_._peg_._1244 or 148814_._15_._peg_._1390 or 148814_._15_._peg_._21)

38. oligopeptide-transporting ATPase, EC 3.6.3.23
   H2O [cytosol] + ATP [cytosol] + gly-asp-L [extracellular] => ADP [cytosol] + Phosphate [cytosol] + H+ [cytosol] + gly-asp-L [cytosol]
   Genes: 148814_._15_._peg_._1058 or 148814_._15_._peg_._1060 or 148814_._15_._peg_._1059 or (148814_._15_._peg_._1062 or 148814_._15_._peg_._1206 or 148814_._15_._peg_._1207 or 148814_._15_._peg_._1244 or 148814_._15_._peg_._1390 or 148814_._15_._peg_._21)

39. monosaccharide-transporting ATPase, EC 3.6.3.17
   H2O [cytosol] + ATP [cytosol] + D-Ribose [extracellular] => ADP [cytosol] + Phosphate [cytosol] + H+ [cytosol] + D-Ribose [cytosol]
   Genes: 148814_._15_._peg_._955

40. Hypoxanthine ion-coupled transport
   H+ [extracellular] + HYXN [extracellular] <=> H+ [cytosol] + HYXN [cytosol]
   Genes: 148814_._15_._peg_._1362

41. Crotono-betaine ABC transport
   H2O [cytosol] + ATP [cytosol] + crotonobetaine [extracellular] => ADP [cytosol] + Phosphate [cytosol] + H+ [cytosol] + crotonobetaine [cytosol]
   Genes: 148814_._15_._peg_._1131 and 148814_._15_._peg_._1132 and 148814_._15_._peg_._1133

42. Dipeptide transport via ABC system (gly-pro-L), EC 3.A.1.5.-
   H2O [cytosol] + ATP [cytosol] + gly-pro-L [extracellular] => ADP [cytosol] + Phosphate [cytosol] + H+ [cytosol] + gly-pro-L [cytosol]
   Genes: 148814_._15_._peg_._1058 or 148814_._15_._peg_._1060 or 148814_._15_._peg_._1059 or (148814_._15_._peg_._1062 or 148814_._15_._peg_._1206 or 148814_._15_._peg_._1207 or 148814_._15_._peg_._1244 or 148814_._15_._peg_._1390 or 148814_._15_._peg_._21)

43. Gly-Leu ABC transporters, EC 3.A.1.5.-
   H2O [cytosol] + ATP [cytosol] + Gly-Leu [extracellular] => ADP [cytosol] + Phosphate [cytosol] + H+ [cytosol] + Gly-Leu [cytosol]
   Genes: 148814_._15_._peg_._1058 or 148814_._15_._peg_._1060 or 148814_._15_._peg_._1059 or (148814_._15_._peg_._1062 or 148814_._15_._peg_._1206 or 148814_._15_._peg_._1207 or 148814_._15_._peg_._1244 or 148814_._15_._peg_._1390 or 148814_._15_._peg_._21)

44. Biotin ABC transporter
   H2O [cytosol] + ATP [cytosol] + BIOT [extracellular] => ADP [cytosol] + Phosphate [cytosol] + H+ [cytosol] + BIOT [cytosol]
   Genes: 148814_._15_._peg_._195

45. O2 transport via diffusion
   O2 [extracellular] <=> O2 [cytosol]

46. Dipeptide transport via ABC system (gly-glu)
   H2O [cytosol] + ATP [cytosol] + gly-glu-L [extracellular] => ADP [cytosol] + Phosphate [cytosol] + H+ [cytosol] + gly-glu-L [cytosol]
   Genes: 148814_._15_._peg_._1058 or 148814_._15_._peg_._1060 or 148814_._15_._peg_._1059 or (148814_._15_._peg_._1062 or 148814_._15_._peg_._1206 or 148814_._15_._peg_._1207 or 148814_._15_._peg_._1244 or 148814_._15_._peg_._1390 or 148814_._15_._peg_._21)

47. oligopeptide-transporting ATPase, EC 3.6.3.23, 3.A.1.5.-
   H2O [cytosol] + ATP [cytosol] + Ala-Gln [extracellular] => ADP [cytosol] + Phosphate [cytosol] + H+ [cytosol] + Ala-Gln [cytosol]
   Genes: 148814_._15_._peg_._1058 or 148814_._15_._peg_._1060 or 148814_._15_._peg_._1059 or (148814_._15_._peg_._1062 or 148814_._15_._peg_._1206 or 148814_._15_._peg_._1207 or 148814_._15_._peg_._1244 or 148814_._15_._peg_._1390 or 148814_._15_._peg_._21)

48. Uracil permease, EC 2.A.40.-.-
   H+ [extracellular] + Uracil [extracellular] <=> H+ [cytosol] + Uracil [cytosol]
   Genes: 148814_._15_._peg_._826

49. Dipeptide transport via ABC system (met-ala), EC 3.A.1.5.-
   H2O [cytosol] + ATP [cytosol] + met-L-ala-L [extracellular] => ADP [cytosol] + Phosphate [cytosol] + H+ [cytosol] + met-L-ala-L [cytosol]
   Genes: 148814_._15_._peg_._1058 or 148814_._15_._peg_._1060 or 148814_._15_._peg_._1059 or (148814_._15_._peg_._1062 or 148814_._15_._peg_._1206 or 148814_._15_._peg_._1207 or 148814_._15_._peg_._1244 or 148814_._15_._peg_._1390 or 148814_._15_._peg_._21)

50. Dipeptide transport via ABC system (gly-asn), EC 3.A.1.5.-
   H2O [cytosol] + ATP [cytosol] + gly-asn-L [extracellular] => ADP [cytosol] + Phosphate [cytosol] + H+ [cytosol] + gly-asn-L [cytosol]
   Genes: 148814_._15_._peg_._1058 or 148814_._15_._peg_._1060 or 148814_._15_._peg_._1059 or (148814_._15_._peg_._1062 or 148814_._15_._peg_._1206 or 148814_._15_._peg_._1207 or 148814_._15_._peg_._1244 or 148814_._15_._peg_._1390 or 148814_._15_._peg_._21)

51. Potassium uptake, EC 1.A.1.-.-
   K+ [extracellular] <=> K+ [cytosol]
   Genes: 148814_._15_._peg_._1323 or 148814_._15_._peg_._1324

52. oligopeptide-transporting ATPase, EC 3.6.3.23, 3.A.1.5.-
   H2O [cytosol] + ATP [cytosol] + Ala-His [extracellular] => ADP [cytosol] + Phosphate [cytosol] + H+ [cytosol] + Ala-His [cytosol]
   Genes: 148814_._15_._peg_._1058 or 148814_._15_._peg_._1060 or 148814_._15_._peg_._1059 or (148814_._15_._peg_._1062 or 148814_._15_._peg_._1206 or 148814_._15_._peg_._1207 or 148814_._15_._peg_._1244 or 148814_._15_._peg_._1390 or 148814_._15_._peg_._21)

53. thiamine transport via ABC system, EC 7.6.2.p
   H2O [cytosol] + ATP [cytosol] + Thiamin [extracellular] => ADP [cytosol] + Phosphate [cytosol] + H+ [cytosol] + Thiamin [cytosol]
   Genes: 148814_._15_._peg_._1089

54. CO2 transporter via diffusion
   CO2 [extracellular] <=> CO2 [cytosol]

55. folate transport via proton simport
   H+ [extracellular] + Folate [extracellular] => H+ [cytosol] + Folate [cytosol]

56. GMP transport via proton symport
   H+ [extracellular] + GMP [extracellular] => H+ [cytosol] + GMP [cytosol]

57. L-tryptophan transport in via proton symport, EC 2.A.3.1.-
   L-Tryptophan [extracellular] + H+ [extracellular] => L-Tryptophan [cytosol] + H+ [cytosol]

58. Dextrin transport in via proton symport
   H+ [extracellular] + Dextrin [extracellular] => H+ [cytosol] + Dextrin [cytosol]

59. riboflavin transport in via proton symport
   H+ [extracellular] + Riboflavin [extracellular] => H+ [cytosol] + Riboflavin [cytosol]

60. 4-Hydroxybenzoate transport via proton symport
   H+ [extracellular] + 4-Hydroxybenzoate [extracellular] => H+ [cytosol] + 4-Hydroxybenzoate [cytosol]

61. Heme transport via ABC system
   H2O [cytosol] + ATP [cytosol] + Heme [extracellular] => ADP [cytosol] + Phosphate [cytosol] + Heme [cytosol] + H+ [cytosol]

62. Menaquinone transport
   Menaquinone 7 [extracellular] => Menaquinone 7 [cytosol]

63. spermidine transport via ABC system, EC 3.6.3.31
   H2O [cytosol] + ATP [cytosol] + Spermidine [extracellular] => ADP [cytosol] + Phosphate [cytosol] + H+ [cytosol] + Spermidine [cytosol]

64. ZN2t4
   Zn2+ [extracellular] + H+ [cytosol] + K+ [cytosol] => Zn2+ [cytosol] + H+ [extracellular] + K+ [extracellular]

65. sulfate transport in via proton symport, EC 2.A.53.-.-
   Sulfate [extracellular] + H+ [extracellular] => Sulfate [cytosol] + H+ [cytosol]

66. Octadecanoate transport via proton symport
   H+ [extracellular] + ocdca [extracellular] => H+ [cytosol] + ocdca [cytosol]

67. NADH dehydrogenase (demethylmenaquinone-8 & 2.8 protons), EC 1.6.5.3
   NAD [cytosol] + 2.8 H+ [extracellular] + 2-Demethylmenaquinol 8 [cytosol] => NADH [cytosol] + 3.8 H+ [cytosol] + 2-Demethylmenaquinone 8 [cytosol]

68. Dinucleoside transport (dGTP)
   dGTP [extracellular] => dGTP [cytosol]

69. chlorideion transport out via diffusion
   Cl- [extracellular] => Cl- [cytosol]

70. Branched chain amino acid:H+ symporter (Isoleucine)
   H+ [extracellular] + L-Isoleucine [extracellular] => H+ [cytosol] + L-Isoleucine [cytosol]

71. L-valine transport in via proton symport
   H+ [extracellular] + L-Valine [extracellular] => H+ [cytosol] + L-Valine [cytosol]

72. calcium transport in/out via proton antiporter, EC 2.A.19.-.-
   Ca2+ [extracellular] + H+ [cytosol] => Ca2+ [cytosol] + H+ [extracellular]

73. Cobinamide transport via ABC system, EC 7.6.2.g
   H2O [cytosol] + ATP [cytosol] + Cobinamide [extracellular] => ADP [cytosol] + Phosphate [cytosol] + H+ [cytosol] + Cobinamide [cytosol]

74. NADP transporter
   NADP [extracellular] => NADP [cytosol]

75. cobalt transport in/out via permease (no H+)
   Co2+ [extracellular] => Co2+ [cytosol]

76. CoA transporter
   CoA [extracellular] => CoA [cytosol]

77. Copper transport via ABC system
   H2O [cytosol] + ATP [cytosol] + Cu2+ [extracellular] => ADP [cytosol] + Phosphate [cytosol] + Cu2+ [cytosol] + H+ [cytosol]
   Genes: 148814_._15_._peg_._936

78. Copper-transporting ATPase, EC 3.6.3.-, 3.6.3.4, 3.A.3.-.-
   H2O [cytosol] + ATP [cytosol] + Cu2+ [cytosol] => ADP [cytosol] + Phosphate [cytosol] + Cu2+ [extracellular] + H+ [cytosol]
   Genes: 148814_._15_._peg_._936

Genes: 148814_._15_._peg_._1124, 148814_._15_._peg_._220, 148814_._15_._peg_._518, 148814_._15_._peg_._1126, 148814_._15_._peg_._221, 148814_._15_._peg_._519, 148814_._15_._peg_._936, 148814_._15_._peg_._1356, 148814_._15_._peg_._1358, 148814_._15_._peg_._584, 148814_._15_._peg_._1058, 148814_._15_._peg_._1060, 148814_._15_._peg_._1059, 148814_._15_._peg_._1062, 148814_._15_._peg_._1206, 148814_._15_._peg_._1207, 148814_._15_._peg_._1244, 148814_._15_._peg_._1390, 148814_._15_._peg_._21, 148814_._15_._peg_._84, 148814_._15_._peg_._954, 148814_._15_._peg_._217, 148814_._15_._peg_._896, 148814_._15_._peg_._958, 148814_._15_._peg_._959, 148814_._15_._peg_._962, 148814_._15_._peg_._963, 148814_._15_._peg_._960, 148814_._15_._peg_._961, 148814_._15_._peg_._1131, 148814_._15_._peg_._1132, 148814_._15_._peg_._1133, 148814_._15_._peg_._1094, 148814_._15_._peg_._1032, 148814_._15_._peg_._44, 148814_._15_._peg_._439, 148814_._15_._peg_._1221, 148814_._15_._peg_._160, 148814_._15_._peg_._62, 148814_._15_._peg_._955, 148814_._15_._peg_._1362, 148814_._15_._peg_._195, 148814_._15_._peg_._826, 148814_._15_._peg_._1323, 148814_._15_._peg_._1324, 148814_._15_._peg_._1089

Subsystem: Transport